AGORA2 Clostridium perfringens D str JGS1721: Steroid metabolism
Organism: Clostridium perfringens D str JGS1721
3 reactions and 3 genes.

reaction | equation | compartment | EC | gene rule | PMID
ACCOACORAT: Acetyl-CoA:cortisol O-acetyltransferase | Acetyl-CoA + cortisol ⇌ Coenzyme A + Hydrocortisone acetate | cytosol | - | WP_003476629.1 | -
CE5166OR: 3alpha,7alpha,24-trihydroxy-5beta-cholestanoyl-CoA oxidoreductase (NAD) | 25(S)-trihydroxycoprostanoyl-CoA + Nicotinamide adenine dinucleotide ⇌ 3a,7a-Dihydroxy-5b-24-oxocholestanoyl-CoA + proton + Nicotinamide adenine dinucleotide - reduced | cytosol | - | CJD_RS08300 | -
STS1: Steryl-Sulfatase | 3beta-hydroxyandrost-5-en-17-one 3-sulfate(1-) + Water → 3beta-hydroxyandrost-5-en-17-one + proton + sulfate | cytosol | 3.1.6.2 | CJD_RS06760 | -

Genes: WP_003476629.1, CJD_RS08300, CJD_RS06760